A KEGG organism pathway
Organism: Streptococcus dysgalactiae subsp. equisimilis GGS_124 (Prokaryotes > Bacteria > Bacilli > Streptococcus)
Derived from the reference map by orthology, which does not show that the pathway is active here.

Reactions
* Malonyl-CoA + Acyl-carrier protein => Malonyl-[acyl-carrier protein]. Malonyl-CoA + Acyl-carrier protein <=> CoA + Malonyl-[acyl-carrier protein] (R01626, EC 2.3.1.39). Catalysed by [acyl-carrier-protein] S-malonyltransferase: fabD (SDEG_1819).
* Apo-[acyl-carrier protein] => Acyl-carrier protein. CoA + Apo-[acyl-carrier protein] <=> Adenosine 3',5'-bisphosphate + Acyl-carrier protein (R01625, EC 2.7.8.7). Catalysed by holo-[acyl-carrier protein] synthase: acpS (SDEG_1867).

Other genes on the map
* acpP.1 (SDEG_0042): acyl carrier protein [K02078]
* acpC (SDEG_1821): acyl carrier protein [K02078]

This pathway is Mycolic acid biosynthesis - Streptococcus dysgalactiae subsp. equisimilis GGS_124.
KEGG pathway sds00074
Class: Metabolism > Lipid metabolism
